EMBL GEMs Lachnoanaerobaculum saburreum DNF00896: Purine and Pyrimidine Biosynthesis
Organism: Lachnoanaerobaculum saburreum DNF00896
19 reactions and 16 genes.
The model file names no subsystems; reactions are grouped by the subsystem or pathway that their identifiers have in BiGG, VMH, KEGG or MetaCyc, so a group may be only a fragment of its pathway.

- L-Aspartate + GTP + IMP → N6-(1,2-Dicarboxyethyl)-AMP + GDP + 2 H+ + Phosphate in the cytosol. Adenylosuccinate synthase (EC 6.3.4.4), encoded by WP_060931849.1.
- N6-(1,2-Dicarboxyethyl)-AMP ⇌ AMP + Fumarate in the cytosol. Adenylsuccinate lyase (EC 4.3.2.2), encoded by WP_060931850.1.
- (S)-2-[5-Amino-1-(5-phospho-D-ribosyl)imidazole-4-carboxamido]succinate ⇌ 5-Amino-1-(5-Phospho-D-ribosyl)imidazole-4-carboxamide + Fumarate in the cytosol. Adenylosuccinate lyase (EC 4.3.2.2), encoded by WP_060931850.1.
- 10-Formyltetrahydrofolate + 5-Amino-1-(5-Phospho-D-ribosyl)imidazole-4-carboxamide ⇌ 5-Formamido-1-(5-phospho-D-ribosyl)imidazole-4-carboxamide + 5,6,7,8-Tetrahydrofolate in the cytosol. Phosphoribosylaminoimidazolecarboxamide formyltransferase (EC 2.1.2.3), encoded by WP_060931449.1.
- H2O + IMP ⇌ 5-Formamido-1-(5-phospho-D-ribosyl)imidazole-4-carboxamide in the cytosol. IMP cyclohydrolase (EC 3.5.4.10), encoded by WP_060931449.1.
- 10-Formyltetrahydrofolate + N1-(5-Phospho-D-ribosyl)glycinamide ⇌ N2-Formyl-N1-(5-phospho-D-ribosyl)glycinamide + H+ + 5,6,7,8-Tetrahydrofolate in the cytosol. Phosphoribosylglycinamide formyltransferase (EC 2.1.2.2), encoded by WP_060930154.1.
- ATP + N2-Formyl-N1-(5-phospho-D-ribosyl)glycinamide + L-Glutamine + H2O → ADP + 2-(Formamido)-N1-(5-phospho-D-ribosyl)acetamidine + L-Glutamate + H+ + Phosphate in the cytosol. Phosphoribosylformylglycinamidine synthase (EC 6.3.5.3), encoded by WP_060930676.1.
- ATP + 2-(Formamido)-N1-(5-phospho-D-ribosyl)acetamidine → ADP + 5-amino-1-(5-phospho-D-ribosyl)imidazole + 2 H+ + Phosphate in the cytosol. Phosphoribosylaminoimidazole synthase (EC 6.3.3.1), encoded by WP_060930155.1.
- L-Aspartate + Carbamoyl phosphate → N-Carbamoyl-L-aspartate + H+ + Phosphate in the cytosol. Aspartate carbamoyltransferase (EC 2.1.3.2), encoded by WP_060932177.1 and WP_060932178.1.
- (S)-Dihydroorotate + H2O ⇌ N-Carbamoyl-L-aspartate + H+ in the cytosol. Dihydroorotase (EC 3.5.2.3), encoded by WP_060931457.1.
- (S)-Dihydroorotate + O2 → Hydrogen peroxide + Orotate in the cytosol. Dihydoorotic acid dehydrogenase  irreversible (EC 1.3.99.11), no gene assigned.
- Orotidine 5'-phosphate + Diphosphate ⇌ Orotate + 5-Phospho-alpha-D-ribose 1-diphosphate in the cytosol. Orotate phosphoribosyltransferase (EC 2.4.2.10), no gene assigned.
- L-Glutamine + H2O + 5-Phospho-alpha-D-ribose 1-diphosphate → L-Glutamate + Diphosphate + 5-Phospho-beta-D-ribosylamine in the cytosol. Glutamine phosphoribosyldiphosphate amidotransferase (EC 2.4.2.14), encoded by WP_060931545.1.
- ATP + Glycine + 5-Phospho-beta-D-ribosylamine ⇌ ADP + N1-(5-Phospho-D-ribosyl)glycinamide + H+ + Phosphate in the cytosol. Phosphoribosylglycinamide synthase (EC 6.3.4.13), encoded by WP_060930153.1.
- H2O + IMP + NAD+ → H+ + NADH + Xanthosine 5'-phosphate in the cytosol. IMP dehydrogenase (EC 1.1.1.205), encoded by WP_060930152.1.
- ATP + L-Glutamine + H2O + Xanthosine 5'-phosphate → AMP + L-Glutamate + GMP + 2 H+ + Diphosphate in the cytosol. GMP synthase (EC 6.3.5.2), encoded by WP_060930385.1.
- DATP + GMP ⇌ DADP + GDP in the cytosol. Guanylate kinase  GMPdATP (EC 2.7.4.8), encoded by WP_060932165.1.
- H+ + Orotidine 5'-phosphate → CO2 + UMP in the cytosol. Orotidine-5'-phosphate decarboxylase (EC 4.1.1.23), encoded by WP_060930162.1.
- 5-amino-1-(5-phospho-D-ribosyl)imidazole-4-carboxylate + L-Aspartate + ATP → (S)-2-[5-Amino-1-(5-phospho-D-ribosyl)imidazole-4-carboxamido]succinate + ADP + H+ + Phosphate in the cytosol. Phosphoribosylaminoimidazolesuccinocarboxamide synthase (EC 6.3.2.6), encoded by WP_040457932.1.